AAA278I18_SEED_model (joshamilton/Hamilton_acI_2017): Galactose metabolism
Organism: an organism or community that the file does not name
4 reactions and 6 genes.
The model file names no subsystems; reactions are grouped by the subsystem or pathway that their identifiers have in BiGG, VMH, KEGG or MetaCyc, so a group may be only a fragment of its pathway.

1. Galactitol-1-phosphate:NAD oxidoreductase (rxn03856_c0), EC 1.1.1.251
   Galactitol 1-phosphate + NAD <-> H+ + D-Tagatose 6-phosphate + NADH  (cytosol_0)
   Genes: AAA278I18_CDS_1261

2. ATP:D-tagatose-6-phosphate 1-phosphotransferase (rxn02314_c0), EC 2.7.1.145
   ATP + D-Tagatose 6-phosphate <-> ADP + D-Tagatose 1,6-biphosphate  (cytosol_0)
   Genes: AAA278I18_CDS_1554

3. UTP:alpha-D-hexose-1-phosphate uridylyltransferase (rxn00355_c0), EC 2.7.7.10
   D-Galactose 1-phosphate + UTP <-> UDP-galactose + PPi  (cytosol_0)
   Genes: AAA278I18_CDS_1271

4. UDPglucose 4-epimerase (rxn00214_c0), EC 5.1.3.2
   UDP-glucose <-> UDP-galactose  (cytosol_0)
   Genes: AAA278I18_CDS_1492 or AAA278I18_CDS_1735 or AAA278I18_CDS_1733

Genes: AAA278I18_CDS_1261, AAA278I18_CDS_1271, AAA278I18_CDS_1554, AAA278I18_CDS_1492, AAA278I18_CDS_1735, AAA278I18_CDS_1733